biomass (danielpgp1012/Systems-Biology): genome-scale metabolic model of Escherichia coli str. K-12 substr. MG1655
File biomass.mat in the GitHub repository danielpgp1012/Systems-Biology.

The model has 599 reactions, 304 metabolites and 312 genes. Metabolites by compartment: cytosol 160, periplasm 80, extracellular space 64.

Subsystems (reactions, genes):
- Reactions with no subsystem: 253, 0
- Exchange: 70, 0
- Transport, Outer Membrane Porin: 60, 7
- Transport, Inner Membrane: 55, 61
- Inorganic Ion Transport and Metabolism: 29, 47
- Oxidative Phosphorylation: 27, 57
- Glycolysis/Gluconeogenesis: 20, 32
- Citric Acid Cycle: 13, 22
- Alternate Carbon Metabolism: 12, 18
- Pentose Phosphate Pathway: 12, 15
- Pyruvate Metabolism: 9, 22
- Cofactor and Prosthetic Group Biosynthesis: 9, 4
- Anaplerotic Reactions: 8, 10
- Glyoxylate Metabolism: 4, 4
- Nucleotide Salvage Pathway: 3, 4
- Unassigned: 3, 7
- Transport, Outer Membrane: 3, 5
- Purine and Pyrimidine Biosynthesis: 3, 1
- Alanine and Aspartate Metabolism: 2, 2
- Lipopolysaccharide Biosynthesis / Recycling: 2, 6
- Glutamate Metabolism: 1, 1
- Glycine and Serine Metabolism: 1, 1

Biomass reaction Ec_biomass_iJO1366_WT_53p95M: 0.000223 10-Formyltetrahydrofolate [cytosol] + 0.000223 2-Demethylmenaquinol 8 [cytosol] + 2.5e-05 [2Fe-2S] iron-sulfur cluster [cytosol] + 0.000248 [4Fe-4S] iron-sulfur cluster [cytosol] + 0.000223 5-Methyltetrahydrofolate [cytosol] + 0.000279 Acetyl-CoA [cytosol] + 0.000223 Adenosylcobalamin [cytosol] + 0.499149 L-Alanine [cytosol] + 0.000223 S-Adenosyl-L-methionine [cytosol] + 0.28742 L-Arginine [cytosol] + 0.234232 L-Asparagine [cytosol] + 0.234232 L-Aspartate [cytosol] + 54.12 ATP [cytosol] + 0.000116 bis-molybdopterin guanine dinucleotide [cytosol] + 2e-06 Biotin [cytosol] + 0.004952 Calcium [cytosol] + 0.000223 chorismate [cytosol] + 0.004952 Chloride [cytosol] + 0.000168 Coenzyme A [cytosol] + 2.4e-05 Co2+ [cytosol] + 0.129799 CTP [cytosol] + 0.000674 Cu2+ [cytosol] + 0.088988 L-Cysteine [cytosol] + 0.024805 dATP [cytosol] + 0.025612 dCTP [cytosol] + 0.025612 dGTP [cytosol] + 0.024805 dTTP [cytosol] + 0.000223 Enterochelin [cytosol] + 0.000223 Flavin adenine dinucleotide oxidized [cytosol] + 0.006388 Fe2+ [cytosol] + 0.007428 Fe3+ [cytosol] + 0.255712 L-Glutamine [cytosol] + 0.255712 L-Glutamate [cytosol] + 0.595297 Glycine [cytosol] + 0.154187 Glycogen C6H10O5 [cytosol] + 0.000223 Reduced glutathione [cytosol] + 0.209121 GTP [cytosol] + 48.7529 H2O [cytosol] + 0.000223 Heme O [cytosol] + 0.092056 L-Histidine [cytosol] + 0.282306 L-Isoleucine [cytosol] + 0.18569 potassium [cytosol] + 0.437778 L-Leucine [cytosol] + 3e-06 lipoate (protein bound) [cytosol] + 0.333448 L-Lysine [cytosol] + 3.1e-05 Malonyl-CoA [cytosol] + 0.149336 L-Methionine [cytosol] + 0.008253 magnesium [cytosol] + 0.000223 5,10-Methylenetetrahydrofolate [cytosol] + 0.000658 Mn2+ [cytosol] + 7e-06 Molybdate [cytosol] + 7e-06 molybdopterin cytosine dinucleotide [cytosol] + 7e-06 molybdopterin guanine dinucleotide [cytosol] + 0.000223 Menaquinol 8 [cytosol] + 0.001787 Nicotinamide adenine dinucleotide [cytosol] + 4.5e-05 Nicotinamide adenine dinucleotide - reduced [cytosol] + 0.000112 Nicotinamide adenine dinucleotide phosphate [cytosol] + 0.000335 Nicotinamide adenine dinucleotide phosphate - reduced [cytosol] + 0.012379 Ammonium [cytosol] + 0.000307 nickel [cytosol] + 0.012366 phosphatidylethanolamine (dihexadecanoyl, n-C16:0) [cytosol] + 0.009618 phosphatidylethanolamine (dihexadec-9enoyl, n-C16:1) [cytosol] + 0.004957 phosphatidylethanolamine (dioctadec-11-enoyl, n-C18:1) [cytosol] + 0.005707 Phosphatidylglycerol (dihexadecanoyl, n-C16:0) [cytosol] + 0.004439 Phosphatidylglycerol (dihexadec-9-enoyl, n-C16:1) [cytosol] + 0.002288 Phosphatidylglycerol (dioctadec-11-enoyl, n-C18:1) [cytosol] + 0.180021 L-Phenylalanine [cytosol] + 0.000223 Protoheme [cytosol] + 0.214798 L-Proline [cytosol] + 0.03327 Putrescine [cytosol] + 0.000223 Pyridoxal 5'-phosphate [cytosol] + 0.000223 Ubiquinol-8 [cytosol] + 0.000223 Riboflavin [cytosol] + 0.209684 L-Serine [cytosol] + 0.000223 Siroheme [cytosol] + 0.004126 Sulfate [cytosol] + 0.006744 Spermidine [cytosol] + 9.8e-05 Succinyl-CoA [cytosol] + 0.000223 5,6,7,8-Tetrahydrofolate [cytosol] + 0.000223 Thiamine diphosphate [cytosol] + 0.246506 L-Threonine [cytosol] + 0.055234 L-Tryptophan [cytosol] + 0.133993 L-Tyrosine [cytosol] + 5.5e-05 Undecaprenyl diphosphate [cytosol] + 0.140101 UTP [cytosol] + 0.411184 L-Valine [cytosol] + 0.000324 Zinc [cytosol] + 0.008151 core oligosaccharide lipid A [extracellular space] + 0.002944 cardiolipin (tetrahexadecanoyl, n-C16:0) [periplasm] + 0.00229 cardiolipin (tetrahexadec-9-enoyl, n-C16:1) [periplasm] + 0.00118 cardiolipin (tetraoctadec-11-enoyl, n-C18:1) [periplasm] + 0.001345 two linked disacharide tripeptide murein units (uncrosslinked, middle of chain) [periplasm] + 0.000605 two disacharide linked murein units, tripeptide crosslinked tetrapeptide (A2pm->D-ala) (middle of chain) [periplasm] + 0.005381 two linked disacharide tetrapeptide murein units (uncrosslinked, middle of chain) [periplasm] + 0.005448 two disacharide linked murein units, tetrapeptide corsslinked tetrapeptide (A2pm->D-ala) (middle of chain) [periplasm] + 0.000673 three disacharide linked murein units (tetrapeptide crosslinked tetrapeptide (A2pm->D-ala) & tetrapeptide corsslinked tetrapeptide (A2pm->D-ala)) (middle of chain) [periplasm] + 0.031798 phosphatidylethanolamine (dihexadecanoyl, n-C16:0) [periplasm] + 0.024732 phosphatidylethanolamine (dihexadec-9enoyl, n-C16:1) [periplasm] + 0.012747 phosphatidylethanolamine (dioctadec-11-enoyl, n-C18:1) [periplasm] + 0.004892 Phosphatidylglycerol (dihexadecanoyl, n-C16:0) [periplasm] + 0.003805 Phosphatidylglycerol (dihexadec-9-enoyl, n-C16:1) [periplasm] + 0.001961 Phosphatidylglycerol (dioctadec-11-enoyl, n-C18:1) [periplasm] => 53.95 ADP [cytosol] + 53.95 H+ [cytosol] + 53.9459 Phosphate [cytosol] + 0.749831 Diphosphate [cytosol]